One subsystem of Path2Models BMID000000140756, a genome-scale metabolic model of Bacteriovorax marinus (strain ATCC BAA-682 / DSM 15412 / SJ): 26 reactions and 19 genes.
The model assigns no subsystems; reactions are grouped by the KEGG pathway of their KEGG reaction, so a group may be only a fragment of its pathway. Arrows are two-way because the pipeline did not curate directions.

1. 5,10-Methylenetetrahydrofolate:dUMP C-methyltransferase, EC 2.1.1.45
   (6R)-5,10-methylenetetrahydrofolate + dUMP <=> dTMP + dihydrofolate(2-)  (intracellular)
   Genes: BMS_1683 or MetaCyc_GJBX_1599_MONOMER
   KEGG R02101

2. 5,6,7,8-tetrahydrofolate:NAD+ oxidoreductase, EC 1.5.1.3
   H(+) + NADH(2-) + dihydrofolate(2-) <=> (6S)-5,6,7,8-tetrahydrofolate + NAD(+)  (intracellular)
   Genes: BMS_1684
   KEGG R00936

3. dihydrofolate:NAD+ oxidoreductase, EC 1.5.1.3
   H(+) + NADH(2-) + folate <=> dihydrofolate(2-) + NAD(+)  (intracellular)
   Genes: BMS_1684
   KEGG R02235

4. 5,6,7,8-tetrahydrofolate:NADP+ oxidoreductase, EC 1.5.1.3
   H(+) + dihydrofolate(2-) + NADPH <=> NADP(+) + (6S)-5,6,7,8-tetrahydrofolate  (intracellular)
   Genes: BMS_1684 or MetaCyc_GJBX_1600_MONOMER
   KEGG R00939

5. dihydrofolate:NADP+ oxidoreductase, EC 1.5.1.3
   H(+) + NADPH + folate <=> dihydrofolate(2-) + NADP(+)  (intracellular)
   Genes: BMS_1684
   KEGG R02236

6. 5-methyltetrahydrofolate:NADP+ oxidoreductase, EC 1.5.1.20, 1.7.99.5
   H(+) + (6R)-5,10-methylenetetrahydrofolate + NADPH <=> 5-methyltetrahydrofolate(2-) + NADP(+)  (intracellular)
   Genes: BMS_0312
   KEGG R01224

7. 5-Methyltetrahydrofolate:L-homocysteine S-methyltransferase, EC 2.1.1.13, 2.1.1.14
   L-methionine zwitterion + (6S)-5,6,7,8-tetrahydrofolate <=> homocysteine zwitterion + 5-methyltetrahydrofolate(2-)  (intracellular)
   Genes: BMS_0311 or MetaCyc_GJBX_303_MONOMER
   KEGG R00946

8. 5-methyltetrahydrofolate:NAD+ oxidoreductase, EC 1.5.1.20
   H(+) + NADH(2-) + (6R)-5,10-methylenetetrahydrofolate <=> 5-methyltetrahydrofolate(2-) + NAD(+)  (intracellular)
   Genes: BMS_0312 or MetaCyc_GJBX_304_MONOMER
   KEGG R07168

9. 5-methyltetrahydrofolate:ferredoxin oxidoreductase, EC 1.5.7.1
   2 H(+) + 2 reduced ferredoxin + (6R)-5,10-methylenetetrahydrofolate <=> 2 oxidized ferredoxin + 5-methyltetrahydrofolate(2-)  (intracellular)
   Genes: BMS_0312
   KEGG R01217

10. Trimethylsulfonium:tetrahydrofolate N-methyltransferase, EC 2.1.1.19
   H(+) + 5-methyltetrahydrofolate(2-) + dimethyl sulfide <=> trimethylsulfonium + (6S)-5,6,7,8-tetrahydrofolate  (intracellular)
   KEGG R02573

11. 10-Formyltetrahydrofolate:5'-phosphoribosyl-5-amino-4-imidazolecarboxamide formyltransferase, EC 2.1.2.3
   10-formyltetrahydrofolate(2-) + 5-amino-1-(5-phospho-D-ribosyl)imidazole-4-carboxamide(2-) <=> 5-formamido-1-(5-phospho-D-ribosyl)imidazole-4-carboxamide(2-) + (6S)-5,6,7,8-tetrahydrofolate  (intracellular)
   Genes: BMS_1608 or MetaCyc_GJBX_1531_MONOMER
   KEGG R04560

12. 5,10-Methylenetetrahydrofolate:glycine hydroxymethyltransferase, EC 2.1.2.1
   (6R)-5,10-methylenetetrahydrofolate + H2O + glycine <=> L-serine + (6S)-5,6,7,8-tetrahydrofolate  (intracellular)
   Genes: BMS_2795 or BMS_3344 or MetaCyc_GJBX_2658_MONOMER
   KEGG R00945

13. S-aminomethyldihydrolipoylprotein:(6S)-tetrahydrofolate aminomethyltransferase (ammonia-forming), EC 2.1.2.10
   NH4(+) + dihydrolipoylprotein + (6R)-5,10-methylenetetrahydrofolate <=> (6S)-5,6,7,8-tetrahydrofolate + S(8)-aminomethyldihydrolipoylprotein  (intracellular)
   Genes: BMS_3344 or BMS_2795
   KEGG R04125

14. 10-Formyltetrahydrofolate:L-methionyl-tRNA N-formyltransferase, EC 2.1.2.9
   (6S)-5,6,7,8-tetrahydrofolate + N-formylmethionyl-tRNA(fMet) <=> 10-formyltetrahydrofolate(2-) + Met-tRNA(Met)  (intracellular)
   Genes: BMS_3418
   KEGG R03940

15. 5,10-Methenyltetrahydrofolate 5-hydrolase (decyclizing), EC 3.5.4.9, 6.3.4.3
   H2O + (6R)-5,10-methenyltetrahydrofolate <=> H(+) + 10-formyltetrahydrofolate(2-)  (intracellular)
   Genes: BMS_3343 or MetaCyc_GJBX_3184_MONOMER
   KEGG R01655

16. Formate:tetrahydrofolate ligase (ADP-forming), EC 3.5.4.9, 6.3.4.3
   ATP + formate + (6S)-5,6,7,8-tetrahydrofolate <=> 10-formyltetrahydrofolate(2-) + ADP + phosphate  (intracellular)
   Genes: BMS_1608
   KEGG R00943

17. 10-Formyltetrahydrofolate:5'-phosphoribosylglycinamide formyltransferase, EC 2.1.2.2
   H(+) + N(2)-formyl-N(1)-(5-phospho-D-ribosyl)glycinamide(2-) + (6S)-5,6,7,8-tetrahydrofolate <=> 10-formyltetrahydrofolate(2-) + N(1)-(5-phospho-D-ribosyl)glycinamide(1-)  (intracellular)
   Genes: BMS_1608 or MetaCyc_GJBX_1528_MONOMER
   KEGG R04325

18. 10-Formyltetrahydrofolate amidohydrolase, EC 3.5.1.10
   H2O + 10-formyltetrahydrofolate(2-) <=> H(+) + formate + (6S)-5,6,7,8-tetrahydrofolate  (intracellular)
   KEGG R00944

19. 5,6,7,8-tetrahydrofolate:NAD+ oxidoreductase, EC 1.5.1.3
   2 H(+) + 2 NADH(2-) + folate <=> (6S)-5,6,7,8-tetrahydrofolate + 2 NAD(+)  (intracellular)
   Genes: BMS_1684
   KEGG R00937

20. 5,10-methylenetetrahydrofolate:NAD+ oxidoreductase, EC 1.5.1.15, 1.5.1.5
   (6R)-5,10-methylenetetrahydrofolate + NAD(+) <=> NADH(2-) + (6R)-5,10-methenyltetrahydrofolate  (intracellular)
   Genes: BMS_3343 or MetaCyc_GJBX_3184_MONOMER
   KEGG R01218

21. 5,10-methylenetetrahydrofolate:NADP+ oxidoreductase, EC 1.5.1.5
   (6R)-5,10-methylenetetrahydrofolate + NADP(+) <=> (6R)-5,10-methenyltetrahydrofolate + NADPH  (intracellular)
   Genes: BMS_3343 or MetaCyc_GJBX_3184_MONOMER
   KEGG R01220

22. 5-Formyltetrahydrofolate cyclo-ligase (ADP-forming), EC 6.3.3.2
   H(+) + ATP + 5-Formyltetrahydrofolate <=> H(+) + (6R)-5,10-methenyltetrahydrofolate + ADP + phosphate  (intracellular)
   Genes: BMS_3194
   KEGG R02301

23. S-Aminomethyldihydrolipoylprotein:(6S)-tetrahydrofolate aminomethyltransferase (ammonia-forming), EC 2.1.2.10
   H2O + (6R)-5,10-methenyltetrahydrofolate <=> H(+) + 5-Formyltetrahydrofolate  (intracellular)
   Genes: BMS_3344
   KEGG R02300

24. 5,6,7,8-tetrahydrofolate:NADP+ oxidoreductase, EC 1.5.1.3
   2 H(+) + 2 NADPH + folate <=> 2 NADP(+) + (6S)-5,6,7,8-tetrahydrofolate  (intracellular)
   Genes: BMS_1684
   KEGG R00940

25. 5-Formiminotetrahydrofolate:L-glutamate N-formiminotransferase, EC 2.1.2.5, 4.3.1.4
   L-glutamate + 5-formimidoyltetrahydrofolate(2-) <=> N-formimidoyl-L-glutamate(1-) + (6S)-5,6,7,8-tetrahydrofolate  (intracellular)
   Genes: BMS_2192
   KEGG R02287

26. 5,10-Methylenetetrahydrofolate:D-alanine 2-hydroxymethyltransferase, EC 2.1.2.7
   D-alanine zwitterion + (6R)-5,10-methylenetetrahydrofolate + H2O <=> 2-methylserine zwitterion + (6S)-5,6,7,8-tetrahydrofolate  (intracellular)
   Genes: BMS_2795 or BMS_3344
   KEGG R01225

Genes: BMS_1608, MetaCyc_GJBX_1531_MONOMER, BMS_1683, MetaCyc_GJBX_1599_MONOMER, BMS_2795, BMS_3344, MetaCyc_GJBX_2658_MONOMER, BMS_0311, MetaCyc_GJBX_303_MONOMER, BMS_1684, MetaCyc_GJBX_1600_MONOMER, BMS_0312, MetaCyc_GJBX_304_MONOMER, BMS_3343, MetaCyc_GJBX_3184_MONOMER, BMS_3194, BMS_3418, BMS_2192, MetaCyc_GJBX_1528_MONOMER

Subsystem: One carbon pool by folate